A KEGG organism pathway
Organism: Staphylococcus taiwanensis (Prokaryotes > Bacteria > Bacilli > Staphylococcus)
Derived from the reference map by orthology, which does not show that the pathway is active here.

Reaction sequence 1
(1) Pyruvate => (S)-2-Acetolactate. (S)-2-Acetolactate + CO2 <=> 2 Pyruvate (R00226, EC 2.2.1.6). Catalysed by acetolactate synthase I/II/III large subunit: alsS (HYI43_02115), ilvB (HYI43_04670); acetolactate synthase I/III small subunit: HYI43_04665.
(2) (S)-2-Acetolactate <=> 3-Hydroxy-3-methyl-2-oxobutanoic acid (R05071, EC 1.1.1.86). Catalysed by ketol-acid reductoisomerase: ilvC (HYI43_04660).
(3) 3-Hydroxy-3-methyl-2-oxobutanoic acid => (R)-2,3-Dihydroxy-3-methylbutanoate. (R)-2,3-Dihydroxy-3-methylbutanoate + NADP+ <=> 3-Hydroxy-3-methyl-2-oxobutanoic acid + NADPH + H+ (R04440, EC 1.1.1.86). Catalysed by ketol-acid reductoisomerase: ilvC.
* Alternative to steps 2-3: (S)-2-Acetolactate => (R)-2,3-Dihydroxy-3-methylbutanoate. (R)-2,3-Dihydroxy-3-methylbutanoate + NADP+ <=> (S)-2-Acetolactate + NADPH + H+ (R04439, EC 1.1.1.86). Catalysed by ketol-acid reductoisomerase: ilvC.
(4) (R)-2,3-Dihydroxy-3-methylbutanoate => 3-Methyl-2-oxobutanoic acid. (R)-2,3-Dihydroxy-3-methylbutanoate <=> 3-Methyl-2-oxobutanoic acid + H2O (R04441, EC 4.2.1.9). Catalysed by dihydroxy-acid dehydratase: ilvD (HYI43_04675).
(5) 3-Methyl-2-oxobutanoic acid <=> L-Valine. L-Valine + 2-Oxoglutarate <=> 3-Methyl-2-oxobutanoic acid + L-Glutamate (R01214, EC 2.6.1.42). Catalysed by branched-chain amino acid aminotransferase: HYI43_10980.
(6) New starting compound: 2-Oxobutanoate => (S)-2-Aceto-2-hydroxybutanoate. Pyruvate + 2-Oxobutanoate <=> (S)-2-Aceto-2-hydroxybutanoate + CO2 (R08648, EC 2.2.1.6). Catalysed by acetolactate synthase I/II/III large subunit: alsS, ilvB; acetolactate synthase I/III small subunit: HYI43_04665.
(7) (S)-2-Aceto-2-hydroxybutanoate <=> (R)-3-Hydroxy-3-methyl-2-oxopentanoate (R05069, EC 1.1.1.86). Catalysed by ketol-acid reductoisomerase: ilvC.
(8) (R)-3-Hydroxy-3-methyl-2-oxopentanoate => (R)-2,3-Dihydroxy-3-methylpentanoate. (R)-2,3-Dihydroxy-3-methylpentanoate + NADP+ <=> (R)-3-Hydroxy-3-methyl-2-oxopentanoate + NADPH + H+ (R05068, EC 1.1.1.86). Catalysed by ketol-acid reductoisomerase: ilvC.
(9) (R)-2,3-Dihydroxy-3-methylpentanoate => (S)-3-Methyl-2-oxopentanoic acid. (R)-2,3-Dihydroxy-3-methylpentanoate <=> (S)-3-Methyl-2-oxopentanoic acid + H2O (R05070, EC 4.2.1.9). Catalysed by dihydroxy-acid dehydratase: ilvD.
(10) (S)-3-Methyl-2-oxopentanoic acid <=> L-Isoleucine. L-Isoleucine + 2-Oxoglutarate <=> (S)-3-Methyl-2-oxopentanoic acid + L-Glutamate (R02199, EC 2.6.1.42). Catalysed by branched-chain amino acid aminotransferase: HYI43_10980.

Reaction sequence 2 (genes listed for only part of it)
(1) L-Aspartate => 4-Phospho-L-aspartate. ATP + L-Aspartate <=> ADP + 4-Phospho-L-aspartate (R00480, EC 2.7.2.4). Catalysed by aspartate kinase: HYI43_07050, HYI43_07350.
(2) 4-Phospho-L-aspartate => L-Aspartate 4-semialdehyde. L-Aspartate 4-semialdehyde + Orthophosphate + NADP+ <=> 4-Phospho-L-aspartate + NADPH + H+ (R02291, EC 1.2.1.11). Catalysed by aspartate-semialdehyde dehydrogenase: HYI43_07045.
(3) L-Aspartate 4-semialdehyde => L-Homoserine. L-Homoserine + NAD+ <=> L-Aspartate 4-semialdehyde + NADH + H+ (R01773, EC 1.1.1.3). Catalysed by homoserine dehydrogenase: HYI43_07345. Alternatively: L-Homoserine + NADP+ <=> L-Aspartate 4-semialdehyde + NADPH + H+ (R01775, EC 1.1.1.3). Catalysed by homoserine dehydrogenase: HYI43_07345.
(4) L-Homoserine => O-Succinyl-L-homoserine. Succinyl-CoA + L-Homoserine <=> CoA + O-Succinyl-L-homoserine (R01777, EC 2.3.1.46). Catalysed by homoserine O-acetyltransferase/O-succinyltransferase: HYI43_00055.
(5) O-Succinyl-L-homoserine => L-Cystathionine. O-Succinyl-L-homoserine + L-Cysteine <=> L-Cystathionine + Succinate (R03260, EC 2.5.1.48). Catalysed by cystathionine gamma-synthase: HYI43_11930.
(6) From the product of step 3: L-Homoserine => O-Phospho-L-homoserine. ATP + L-Homoserine <=> ADP + O-Phospho-L-homoserine (R01771, EC 2.7.1.39). Catalysed by homoserine kinase: HYI43_07335.
(7) O-Phospho-L-homoserine => L-Cystathionine. Reaction R13363. No gene is listed for this step.
(8) L-Cystathionine => L-Homocysteine. L-Cystathionine + H2O <=> L-Homocysteine + Ammonia + Pyruvate (R01286, EC 4.4.1.13). Catalysed by cysteine-S-conjugate beta-lyase: HYI43_11935; cysteine-S-conjugate beta-lyase: HYI43_00830.
(9) L-Homocysteine => L-Methionine. 5-Methyltetrahydrofolate + L-Homocysteine <=> Tetrahydrofolate + L-Methionine (R00946, EC 2.1.1.13). Catalysed by methionine synthase / methylenetetrahydrofolate reductase (NADH): HYI43_11940. Alternatively: 5-Methyltetrahydropteroyltri-L-glutamate + L-Homocysteine <=> Tetrahydropteroyltri-L-glutamate + L-Methionine (R04405, EC 2.1.1.14). Catalysed by 5-methyltetrahydropteroyltriglutamate--homocysteine methyltransferase: metE (HYI43_11945).

Reaction sequence 3
(1) Phosphoenolpyruvate + D-Erythrose 4-phosphate => 2-Dehydro-3-deoxy-D-arabino-heptonate 7-phosphate. Phosphoenolpyruvate + D-Erythrose 4-phosphate + H2O <=> 2-Dehydro-3-deoxy-D-arabino-heptonate 7-phosphate + Orthophosphate (R01826, EC 2.5.1.54). Catalysed by 3-deoxy-7-phosphoheptulonate synthase / chorismate mutase: HYI43_05485.
(2) 2-Dehydro-3-deoxy-D-arabino-heptonate 7-phosphate => 3-Dehydroquinate. 2-Dehydro-3-deoxy-D-arabino-heptonate 7-phosphate <=> 3-Dehydroquinate + Orthophosphate (R03083, EC 4.2.3.4). Catalysed by 3-dehydroquinate synthase: HYI43_06725.
(3) 3-Dehydroquinate => 3-Dehydroshikimate. 3-Dehydroquinate <=> 3-Dehydroshikimate + H2O (R03084, EC 4.2.1.10). Catalysed by 3-dehydroquinate dehydratase I: HYI43_09610.
(4) 3-Dehydroshikimate => Shikimate. Shikimate + NADP+ <=> 3-Dehydroshikimate + NADPH + H+ (R02413, EC 1.1.1.25). Catalysed by shikimate dehydrogenase: aroE (HYI43_06130).
(5) Shikimate => Shikimate 3-phosphate. ATP + Shikimate <=> ADP + Shikimate 3-phosphate (R02412, EC 2.7.1.71). Catalysed by shikimate kinase: HYI43_06415.
(6) Shikimate 3-phosphate => 5-O-(1-Carboxyvinyl)-3-phosphoshikimate. Phosphoenolpyruvate + Shikimate 3-phosphate <=> Orthophosphate + 5-O-(1-Carboxyvinyl)-3-phosphoshikimate (R03460, EC 2.5.1.19). Catalysed by 3-phosphoshikimate 1-carboxyvinyltransferase: aroA (HYI43_06730).
(7) 5-O-(1-Carboxyvinyl)-3-phosphoshikimate => Chorismate. 5-O-(1-Carboxyvinyl)-3-phosphoshikimate <=> Chorismate + Orthophosphate (R01714, EC 4.2.3.5). Catalysed by chorismate synthase: aroC (HYI43_06720).

Reaction sequence 4
(1) Glycerone phosphate <=> D-Glyceraldehyde 3-phosphate. D-Glyceraldehyde 3-phosphate <=> Glycerone phosphate (R01015, EC 5.3.1.1). Catalysed by triosephosphate isomerase (TIM): HYI43_09770.
(2) D-Glyceraldehyde 3-phosphate <=> 3-Phospho-D-glyceroyl phosphate. D-Glyceraldehyde 3-phosphate + Orthophosphate + NAD+ <=> 3-Phospho-D-glyceroyl phosphate + NADH + H+ (R01061, EC 1.2.1.12, 1.2.1.59). Catalysed by glyceraldehyde 3-phosphate dehydrogenase (phosphorylating): gap (HYI43_09780); glyceraldehyde-3-phosphate dehydrogenase (NAD(P)+) (phosphorylating): gap (HYI43_05730). Alternatively: D-Glyceraldehyde 3-phosphate + Orthophosphate + NADP+ <=> 3-Phospho-D-glyceroyl phosphate + NADPH + H+ (R01063, EC 1.2.1.59). Catalysed by glyceraldehyde-3-phosphate dehydrogenase (NAD(P)+) (phosphorylating): gap.
(3) 3-Phospho-D-glyceroyl phosphate <=> 3-Phospho-D-glycerate. ATP + 3-Phospho-D-glycerate <=> ADP + 3-Phospho-D-glyceroyl phosphate (R01512, EC 2.7.2.3). Catalysed by phosphoglycerate kinase: HYI43_09775.
(4) 3-Phospho-D-glycerate <=> 2-Phospho-D-glycerate. 2-Phospho-D-glycerate <=> 3-Phospho-D-glycerate (R01518, EC 5.4.2.11, 5.4.2.12). Catalysed by 2,3-bisphosphoglycerate-dependent phosphoglycerate mutase: HYI43_02980, HYI43_11850; 2,3-bisphosphoglycerate-independent phosphoglycerate mutase: HYI43_09765.
(5) 2-Phospho-D-glycerate <=> Phosphoenolpyruvate. 2-Phospho-D-glycerate <=> Phosphoenolpyruvate + H2O (R00658, EC 4.2.1.11). Catalysed by enolase 1/2/3: eno (HYI43_09760).
(6) Phosphoenolpyruvate => Pyruvate. ATP + Pyruvate <=> ADP + Phosphoenolpyruvate (R00200, EC 2.7.1.40). Catalysed by pyruvate kinase: pyk (HYI43_05685).

Reaction sequence 5
(1) Chorismate => Anthranilate. Chorismate + Ammonia <=> Anthranilate + Pyruvate + H2O (R00985, EC 4.1.3.27). Catalysed by anthranilate synthase component I: HYI43_07155; anthranilate synthase component II: HYI43_07150. Alternatively: Chorismate + L-Glutamine <=> Anthranilate + Pyruvate + L-Glutamate (R00986, EC 4.1.3.27). Catalysed by anthranilate synthase component I: HYI43_07155; anthranilate synthase component II: HYI43_07150.
(2) Anthranilate => N-(5-Phospho-D-ribosyl)anthranilate. N-(5-Phospho-D-ribosyl)anthranilate + Diphosphate <=> Anthranilate + 5-Phospho-alpha-D-ribose 1-diphosphate (R01073, EC 2.4.2.18). Catalysed by anthranilate phosphoribosyltransferase: trpD (HYI43_07145).
(3) N-(5-Phospho-D-ribosyl)anthranilate <=> 1-(2-Carboxyphenylamino)-1-deoxy-D-ribulose 5-phosphate (R03509, EC 5.3.1.24). Catalysed by phosphoribosylanthranilate isomerase: HYI43_07135.
(4) 1-(2-Carboxyphenylamino)-1-deoxy-D-ribulose 5-phosphate => Indoleglycerol phosphate. 1-(2-Carboxyphenylamino)-1-deoxy-D-ribulose 5-phosphate <=> Indoleglycerol phosphate + CO2 + H2O (R03508, EC 4.1.1.48). Catalysed by indole-3-glycerol phosphate synthase: trpC (HYI43_07140).
(5) Indoleglycerol phosphate => L-Tryptophan. L-Serine + Indoleglycerol phosphate <=> L-Tryptophan + D-Glyceraldehyde 3-phosphate + H2O (R02722, EC 4.2.1.20). Catalysed by tryptophan synthase alpha chain: HYI43_07125; tryptophan synthase beta chain: trpB (HYI43_07130).

Reaction sequence 6
(1) D-Fructose 6-phosphate + D-Glyceraldehyde 3-phosphate <=> D-Erythrose 4-phosphate + D-Xylulose 5-phosphate (R01067, EC 2.2.1.1). Catalysed by transketolase: tkt (HYI43_07275).
(2) D-Erythrose 4-phosphate + D-Fructose 6-phosphate <=> Sedoheptulose 7-phosphate + D-Glyceraldehyde 3-phosphate. Sedoheptulose 7-phosphate + D-Glyceraldehyde 3-phosphate <=> D-Erythrose 4-phosphate + D-Fructose 6-phosphate (R08575, EC 2.2.1.2). Catalysed by transaldolase: HYI43_05285.
(3) Sedoheptulose 7-phosphate + D-Glyceraldehyde 3-phosphate <=> D-Ribose 5-phosphate + D-Xylulose 5-phosphate (R01641, EC 2.2.1.1). Catalysed by transketolase: tkt.
(4) D-Xylulose 5-phosphate <=> D-Ribulose 5-phosphate. D-Ribulose 5-phosphate <=> D-Xylulose 5-phosphate (R01529, EC 5.1.3.1). Catalysed by ribulose-phosphate 3-epimerase: rpe (HYI43_07865).
(5) D-Ribulose 5-phosphate <=> D-Ribose 5-phosphate. D-Ribose 5-phosphate <=> D-Ribulose 5-phosphate (R01056, EC 5.3.1.6). Catalysed by ribose 5-phosphate isomerase A: HYI43_03405.

Reaction sequence 7
(1) D-Ribulose 5-phosphate + Formaldehyde <=> D-arabino-Hex-3-ulose 6-phosphate (R05338, EC 4.1.2.43). Catalysed by 3-hexulose-6-phosphate synthase: hxlA (HYI43_10895).
(2) D-arabino-Hex-3-ulose 6-phosphate <=> D-Fructose 6-phosphate (R05339, EC 5.3.1.27). Catalysed by 6-phospho-3-hexuloisomerase: hxlB (HYI43_10890).
(3) D-Fructose 6-phosphate <=> D-Fructose 1,6-bisphosphate. ATP + D-Fructose 6-phosphate <=> ADP + D-Fructose 1,6-bisphosphate (R00756, EC 2.7.1.11). Catalysed by 6-phosphofructokinase 1: pfkA (HYI43_05680).
(4) D-Fructose 1,6-bisphosphate <=> D-Glyceraldehyde 3-phosphate. D-Fructose 1,6-bisphosphate <=> Glycerone phosphate + D-Glyceraldehyde 3-phosphate (R01068, EC 4.1.2.13). Catalysed by fructose-bisphosphate aldolase, class I: HYI43_02075; fructose-bisphosphate aldolase, class II: HYI43_04325.

Reaction sequence 8
(1) Oxaloacetate + Acetyl-CoA => Citrate. Citrate + CoA <=> Acetyl-CoA + H2O + Oxaloacetate (R00351, EC 2.3.3.5). Catalysed by 2-methylcitrate synthase: HYI43_05695.
(2) Citrate => Isocitrate. Citrate <=> cis-Aconitate + H2O (R01325, EC 4.2.1.3). Catalysed by aconitate hydratase A / 2-methylisocitrate dehydratase: acnA (HYI43_07240). Then: Isocitrate <=> cis-Aconitate + H2O (R01900, EC 4.2.1.3). Catalysed by aconitate hydratase A / 2-methylisocitrate dehydratase: acnA. Alternatively: Citrate <=> Isocitrate (R01324, EC 4.2.1.3). Catalysed by aconitate hydratase A / 2-methylisocitrate dehydratase: acnA.
(3) Isocitrate => 2-Oxoglutarate. Isocitrate + NADP+ <=> Oxalosuccinate + NADPH + H+ (R01899, EC 1.1.1.42). Catalysed by isocitrate dehydrogenase: icd (HYI43_05700). Then: Oxalosuccinate <=> 2-Oxoglutarate + CO2 (R00268, EC 1.1.1.42). Catalysed by isocitrate dehydrogenase: icd. Alternatively: Isocitrate + NADP+ <=> 2-Oxoglutarate + CO2 + NADPH + H+ (R00267, EC 1.1.1.42). Catalysed by isocitrate dehydrogenase: icd.

Reaction sequence 9
(1) Carbamoyl phosphate + L-Ornithine => L-Citrulline. Carbamoyl phosphate + L-Ornithine <=> Orthophosphate + L-Citrulline (R01398, EC 2.1.3.3). Catalysed by ornithine carbamoyltransferase: argF (HYI43_01025).
(2) L-Citrulline + L-Aspartate => N-(L-Arginino)succinate. ATP + L-Citrulline + L-Aspartate <=> AMP + Diphosphate + N-(L-Arginino)succinate (R01954, EC 6.3.4.5). Catalysed by argininosuccinate synthase: HYI43_09310.
(3) N-(L-Arginino)succinate => L-Arginine + Fumarate. N-(L-Arginino)succinate <=> Fumarate + L-Arginine (R01086, EC 4.3.2.1). Catalysed by argininosuccinate lyase: argH (HYI43_09315).

Reaction sequence 10
(1) L-Serine => O-Acetyl-L-serine. L-Serine + Acetyl-CoA <=> O-Acetyl-L-serine + CoA (R00586, EC 2.3.1.30). Catalysed by serine O-acetyltransferase: cysE (HYI43_11120).
(2) O-Acetyl-L-serine + Hydrogen sulfide => L-Cysteine. O-Acetyl-L-serine + Hydrogen sulfide <=> L-Cysteine + Acetate (R00897, EC 2.5.1.47). Catalysed by cysteine synthase: cysK (HYI43_11420).

Reaction sequence 11 (genes listed for only part of it)
(1) L-Aspartate => 4-Phospho-L-aspartate. Reaction R00480 (HYI43_07050, HYI43_07350), as in step 1 of reaction sequence 2.
(2) 4-Phospho-L-aspartate => L-Aspartate 4-semialdehyde. Reaction R02291 (HYI43_07045), as in step 2 of reaction sequence 2.
(3) L-Aspartate 4-semialdehyde => (2S,4S)-4-Hydroxy-2,3,4,5-tetrahydrodipicolinate. L-Aspartate 4-semialdehyde + Pyruvate <=> (2S,4S)-4-Hydroxy-2,3,4,5-tetrahydrodipicolinate + H2O (R10147, EC 4.3.3.7). Catalysed by 4-hydroxy-tetrahydrodipicolinate synthase: HYI43_07040.
(4) (2S,4S)-4-Hydroxy-2,3,4,5-tetrahydrodipicolinate => 2,3,4,5-Tetrahydrodipicolinate. 2,3,4,5-Tetrahydrodipicolinate + NAD+ + H2O <=> (2S,4S)-4-Hydroxy-2,3,4,5-tetrahydrodipicolinate + NADH + H+ (R04198, EC 1.17.1.8). Catalysed by 4-hydroxy-tetrahydrodipicolinate reductase: HYI43_07035. Alternatively: 2,3,4,5-Tetrahydrodipicolinate + NADP+ + H2O <=> (2S,4S)-4-Hydroxy-2,3,4,5-tetrahydrodipicolinate + NADPH + H+ (R04199, EC 1.17.1.8). Catalysed by 4-hydroxy-tetrahydrodipicolinate reductase: HYI43_07035.
(5) 2,3,4,5-Tetrahydrodipicolinate => N-Acetyl-L-2-amino-6-oxopimelate. 2,3,4,5-Tetrahydrodipicolinate + Acetyl-CoA + H2O <=> N-Acetyl-L-2-amino-6-oxopimelate + CoA (R04364, EC 2.3.1.89). Catalysed by tetrahydrodipicolinate N-acetyltransferase: dapD (HYI43_07030).
(6) N-Acetyl-L-2-amino-6-oxopimelate => N6-Acetyl-LL-2,6-diaminoheptanedioate. N6-Acetyl-LL-2,6-diaminoheptanedioate + 2-Oxoglutarate <=> N-Acetyl-L-2-amino-6-oxopimelate + L-Glutamate (R04467, EC 2.6.1.-). Catalysed by aminotransferase: HYI43_08970.
(7) N6-Acetyl-LL-2,6-diaminoheptanedioate => LL-2,6-Diaminoheptanedioate. Reaction R02733. No gene is listed for this step.
(8) LL-2,6-Diaminoheptanedioate => meso-2,6-Diaminoheptanedioate. Reaction R02735. No gene is listed for this step.
(9) meso-2,6-Diaminoheptanedioate => L-Lysine. meso-2,6-Diaminoheptanedioate <=> L-Lysine + CO2 (R00451, EC 4.1.1.20). Catalysed by diaminopimelate decarboxylase: lysA (HYI43_07015).

Reaction sequence 12 (genes listed for only part of it)
(1) L-Methionine => S-Adenosyl-L-methionine. Orthophosphate + Diphosphate + S-Adenosyl-L-methionine <=> ATP + L-Methionine + H2O (R00177, EC 2.5.1.6). Catalysed by S-adenosylmethionine synthetase: HYI43_05255.
(2) S-Adenosyl-L-methionine => S-Adenosyl-L-homocysteine. Reaction R10404. No gene is listed for this step.
(3) S-Adenosyl-L-homocysteine => S-Ribosyl-L-homocysteine. S-Adenosyl-L-homocysteine + H2O <=> S-Ribosyl-L-homocysteine + Adenine (R00194, EC 3.2.2.9). Catalysed by adenosylhomocysteine nucleosidase: mtnN (HYI43_06115).
(4) S-Ribosyl-L-homocysteine => L-Homocysteine. S-Ribosyl-L-homocysteine <=> (S)-4,5-Dihydroxypentane-2,3-dione + L-Homocysteine (R01291, EC 4.4.1.21). Catalysed by S-ribosylhomocysteine lyase: HYI43_04280.
(5) L-Homocysteine => L-Cystathionine. O-Acetyl-L-serine + L-Homocysteine <=> L-Cystathionine + Acetate (R10305, EC 2.5.1.134). Catalysed by cystathionine beta-synthase (O-acetyl-L-serine): HYI43_11700.
(6) L-Cystathionine => L-Cysteine. L-Cystathionine + H2O <=> L-Cysteine + Ammonia + 2-Oxobutanoate (R01001, EC 4.4.1.1). Catalysed by cystathionine gamma-lyase / homocysteine desulfhydrase: HYI43_11695.

Reaction sequence 13
(1) Chorismate <=> Prephenate (R01715, EC 5.4.99.5). Catalysed by chorismate mutase: HYI43_05910; 3-deoxy-7-phosphoheptulonate synthase / chorismate mutase: HYI43_05485.
(2) Prephenate => Phenylpyruvate. Prephenate <=> Phenylpyruvate + H2O + CO2 (R01373, EC 4.2.1.51). Catalysed by prephenate dehydratase: HYI43_04885.
(3) Phenylpyruvate => L-Phenylalanine. L-Phenylalanine + 2-Oxoglutarate <=> Phenylpyruvate + L-Glutamate (R00694, EC 2.6.1.9). Catalysed by histidinol-phosphate aminotransferase: hisC (HYI43_10055).

Reaction sequence 14
(1) Chorismate => Prephenate. Reaction R01715 (HYI43_05910, HYI43_05485), as in step 1 of reaction sequence 13.
(2) Prephenate => 3-(4-Hydroxyphenyl)pyruvate. Prephenate + NAD+ <=> 3-(4-Hydroxyphenyl)pyruvate + CO2 + NADH + H+ (R01728, EC 1.3.1.12). Catalysed by prephenate dehydrogenase: HYI43_07165.
(3) 3-(4-Hydroxyphenyl)pyruvate => L-Tyrosine. L-Tyrosine + 2-Oxoglutarate <=> 3-(4-Hydroxyphenyl)pyruvate + L-Glutamate (R00734, EC 2.6.1.9). Catalysed by histidinol-phosphate aminotransferase: hisC.

Reaction sequence 15 (genes listed for only part of it)
(1) Pyruvate => (R)-2-Methylmalate. Reaction R07399. No gene is listed for this step.
(2) (R)-2-Methylmalate => 2-Methylmaleate. (R)-2-Methylmalate <=> 2-Methylmaleate + H2O (R03896, EC 4.2.1.35). Catalysed by 3-isopropylmalate/(R)-2-methylmalate dehydratase large subunit: leuC (HYI43_04645); 3-isopropylmalate/(R)-2-methylmalate dehydratase small subunit: leuD (HYI43_04640).
(3) 2-Methylmaleate => D-erythro-3-Methylmalate. 2-Methylmaleate + H2O <=> D-erythro-3-Methylmalate (R03898, EC 4.2.1.35). Catalysed by 3-isopropylmalate/(R)-2-methylmalate dehydratase large subunit: leuC; 3-isopropylmalate/(R)-2-methylmalate dehydratase small subunit: leuD.
(4) D-erythro-3-Methylmalate => 2-Oxobutanoate. 2-Oxobutanoate + CO2 + NADH + H+ <=> D-erythro-3-Methylmalate + NAD+ (R00994, EC 1.1.1.85). Catalysed by 3-isopropylmalate dehydrogenase: leuB (HYI43_04650).

Further reactions
* N-Succinyl-LL-2,6-diaminoheptanedioate => LL-2,6-Diaminoheptanedioate. N-Succinyl-LL-2,6-diaminoheptanedioate + H2O <=> Succinate + LL-2,6-Diaminoheptanedioate (R02734, EC 3.5.1.18). Catalysed by succinyl-diaminopimelate desuccinylase: HYI43_00430, HYI43_00715, pepV (HYI43_05410).
* L-Threonine => 2-Oxobutanoate. L-Threonine <=> 2-Oxobutanoate + Ammonia (R00996, EC 4.3.1.19). Catalysed by threonine dehydratase: ilvA (HYI43_04635).
* O-Phospho-L-homoserine => L-Threonine. O-Phospho-L-homoserine + H2O <=> L-Threonine + Orthophosphate (R01466, EC 4.2.3.1). Catalysed by threonine synthase: HYI43_07340.
* (S)-1-Pyrroline-5-carboxylate => L-Proline. L-Proline + NADP+ <=> (S)-1-Pyrroline-5-carboxylate + NADPH + H+ (R01251, EC 1.5.1.2). Catalysed by pyrroline-5-carboxylate reductase: proC (HYI43_06575).
* 3-Phospho-D-glycerate <=> 3-Phosphonooxypyruvate. 3-Phospho-D-glycerate + NAD+ <=> 3-Phosphonooxypyruvate + NADH + H+ (R01513, EC 1.1.1.95). Catalysed by D-3-phosphoglycerate dehydrogenase / 2-oxoglutarate reductase: HYI43_05555.
* L-Arogenate => L-Phenylalanine. L-Arogenate <=> L-Phenylalanine + H2O + CO2 (R00691, EC 4.2.1.51). Catalysed by prephenate dehydratase: HYI43_04885.
* D-Ribose 5-phosphate => 5-Phospho-alpha-D-ribose 1-diphosphate. ATP + D-Ribose 5-phosphate <=> AMP + 5-Phospho-alpha-D-ribose 1-diphosphate (R01049, EC 2.7.6.1). Catalysed by ribose-phosphate pyrophosphokinase: HYI43_11485.
* 3-(Imidazol-4-yl)-2-oxopropyl phosphate => L-Histidinol phosphate. L-Histidinol phosphate + 2-Oxoglutarate <=> 3-(Imidazol-4-yl)-2-oxopropyl phosphate + L-Glutamate (R03243, EC 2.6.1.9). Catalysed by histidinol-phosphate aminotransferase: hisC.
* Pyruvate => Oxaloacetate. ATP + Pyruvate + HCO3- <=> ADP + Orthophosphate + Oxaloacetate (R00344, EC 6.4.1.1). Catalysed by pyruvate carboxylase: HYI43_08640.
* 3-Methyl-2-oxobutanoic acid => alpha-Isopropylmalate. alpha-Isopropylmalate + CoA <=> Acetyl-CoA + 3-Methyl-2-oxobutanoic acid + H2O (R01213, EC 2.3.3.13). Catalysed by 2-isopropylmalate synthase: HYI43_04655.
* alpha-Isopropylmalate => (2R,3S)-3-Isopropylmalate. (2R,3S)-3-Isopropylmalate <=> alpha-Isopropylmalate (R10170, EC 4.2.1.33). Catalysed by 3-isopropylmalate/(R)-2-methylmalate dehydratase large subunit: leuC; 3-isopropylmalate/(R)-2-methylmalate dehydratase small subunit: leuD.
* (2R,3S)-3-Isopropylmalate => 4-Methyl-2-oxopentanoate. (2R,3S)-3-Isopropylmalate + NAD+ <=> 4-Methyl-2-oxopentanoate + CO2 + NADH + H+ (R10052, EC 1.1.1.85). Catalysed by 3-isopropylmalate dehydrogenase: leuB.
* L-Glutamate => L-Glutamine. ATP + L-Glutamate + Ammonia <=> ADP + Orthophosphate + L-Glutamine (R00253, EC 6.3.1.2). Catalysed by glutamine synthetase: glnA (HYI43_07425).
* L-Glutamine => L-Glutamate. 2 L-Glutamate + NADP+ <=> L-Glutamine + 2-Oxoglutarate + NADPH + H+ (R00114, EC 1.4.1.13). Catalysed by glutamate synthase (NADPH) large chain: gltB (HYI43_11655); glutamate synthase (NADPH) small chain: HYI43_11650.
* L-Threonine <=> Glycine. L-Threonine <=> Glycine + Acetaldehyde (R00751, EC 4.1.2.48). Catalysed by threonine aldolase: HYI43_07410.
* Glycine <=> L-Serine. 5,10-Methylenetetrahydrofolate + Glycine + H2O <=> Tetrahydrofolate + L-Serine (R00945, EC 2.1.2.1). Catalysed by glycine hydroxymethyltransferase: HYI43_04385.
* L-Serine => Pyruvate. L-Serine <=> Pyruvate + Ammonia (R00220, EC 4.3.1.17, 4.3.1.19). Catalysed by L-serine dehydratase: HYI43_02515, sdaAA (HYI43_02520); threonine dehydratase: ilvA.
* (S)-1-Pyrroline-5-carboxylate => L-Proline. L-Proline + NAD+ <=> (S)-1-Pyrroline-5-carboxylate + NADH + H+ (R01248, EC 1.5.1.2). Catalysed by pyrroline-5-carboxylate reductase: proC.
* O-Phospho-L-serine => L-Cysteine. O-Phospho-L-serine + Hydrogen sulfide <=> L-Cysteine + Orthophosphate (R07274, EC 2.5.1.47). Catalysed by cysteine synthase: cysK.
* L-Leucine <=> 4-Methyl-2-oxopentanoate. L-Leucine + 2-Oxoglutarate <=> 4-Methyl-2-oxopentanoate + L-Glutamate (R01090, EC 2.6.1.42). Catalysed by branched-chain amino acid aminotransferase: HYI43_10980.

Name of this pathway: Biosynthesis of amino acids - Staphylococcus taiwanensis
KEGG pathway stas01230
Class: Pathway map

This map presents a modular architecture of the biosynthesis pathways of twenty amino acids, which may be viewed as consisting of the core part and its extensions. The core part is the KEGG module for conversion of three-carbon compounds from glyceraldehyde-3P to pyruvate, together with the pathways around serine and glycine. This KEGG module is the most conserved one in the KEGG MODULE database and is found in almost all the completely sequenced genomes. The extensions are the pathways containing the reaction modules RM001, RM033, RM032, and RM002 for biosynthesis of branched-chain amino acids (left) and basic amino acids (bottom), and the pathways for biosynthesis of histidine and aromatic amino acids (top right). It is interesting to note that the so-called essential amino acids that cannot be synthesized in human and other organisms generally appear in these extensions. Furthermore, the bottom extension of basic amino acids appears to be most divergent containing multiple pathways for lysine biosynthesis and multiple gene sets for arginine biosynthesis.

Modules complete in this genome
* Valine/isoleucine biosynthesis, pyruvate => valine / 2-oxobutanoate => isoleucine (M00019)
* Cysteine biosynthesis, serine => cysteine (M00021)
* Shikimate pathway, phosphoenolpyruvate + erythrose-4P => chorismate (M00022)
* Tryptophan biosynthesis, chorismate => tryptophan (M00023)
* Formaldehyde assimilation, ribulose monophosphate pathway (M00345)
* Citrate cycle, first carbon oxidation, oxaloacetate => 2-oxoglutarate (M00010)
* Glycolysis, core module involving three-carbon compounds (M00002)
* PRPP biosynthesis, ribose-5P => PRPP (M00005)
* Pentose phosphate pathway, non-oxidative phase, fructose-6P => ribose-5P (M00007)
* Methionine biosynthesis, aspartate => homoserine => methionine (M00017)
* Threonine biosynthesis, aspartate => homoserine => threonine (M00018)
* Isoleucine biosynthesis, threonine => 2-oxobutanoate => isoleucine (M00570)
* Pentose phosphate pathway, archaea, fructose-6P => ribose-5P (M00580)
* Leucine biosynthesis, 2-oxoisovalerate => 2-oxoisocaproate (M00432)
* Arginine biosynthesis, ornithine => arginine (M00844)
